Primary bile acid biosynthesis in Lactobacillus johnsonii
Subsystem of Lactobacillus johnsonii strain UMNLJ54 (Tjmoutinho/Lactobacillus), a genome-scale metabolic model of Lactobacillus johnsonii. It holds 6 reactions and 2 genes.
The model file names no subsystems; reactions are grouped by the subsystem or pathway that their identifiers have in BiGG, VMH, KEGG or MetaCyc, so a group may be only a fragment of its pathway.

1. chenodeoxycholoyltaurine amidohydrolase (rxn02796_c), EC 3.5.1.24, 3.5.1.74
   H2O + Taurochenodeoxycholate <=> Taurine + Chenodiol  (cytosol)
   Genes: 33959_._338_._peg_._1262

2. Taurocholate amidohydrolase (rxn02015_c), EC 3.5.1.24
   H2O + Taurocholate <=> Taurine + Cholate  (cytosol)
   Genes: 33959_._338_._peg_._1262

3. Glycocholate amidohydrolase (rxn04068_c), EC 3.5.1.24
   H2O + Glycocholate <=> Glycine + Cholate  (cytosol)
   Genes: 33959_._338_._peg_._1262

4. Glycochenodeoxycholate amidohydrolase (rxn02795_c), EC 3.5.1.24
   H2O + Glycochenodeoxycholate <=> Glycine + Chenodiol  (cytosol)
   Genes: 33959_._338_._peg_._1262

5. 3alpha,7alpha,12alpha-trihydroxy-5beta-cholanoyl-CoA:propanoyl-CoA C-acyltransferase (rxn02639_c), EC 2.3.1.176
   Propionyl-CoA + Choloyl-CoA <=> CoA + 3alpha,7alpha,12alpha-Trihydroxy-5beta-24-oxocholestanoyl-CoA  (cytosol)
   Genes: 33959_._338_._peg_._882

6. Propanoyl-CoA:acetyl-CoA C-acyltransferase (rxn14138_c), EC 2.3.1.176
   Propionyl-CoA + Chenodeoxycholoyl-CoA <=> CoA + 3alpha,7alpha-Dihydroxy-5beta-24-oxocholestanoyl-CoA  (cytosol)
   Genes: 33959_._338_._peg_._882